One subsystem of AGORA2 Staphylococcus aureus subsp aureus 103564, a genome-scale metabolic model of Staphylococcus aureus subsp aureus 103564, version 2.01: 10 reactions and 4 genes.

- dCMP + H2O + H+ <=> dUMP + Ammonium in the cytosol. DCMP Deaminase (EC 3.5.4.12), encoded by S103564_RS09730.
- dUMP + H2O => Deoxyuridine + phosphate in the cytosol. 5-Nucleotidase (dUMP) (EC 3.1.3.5, 3.1.3.89), encoded by S103564_RS12835.
- H2O + UMP => phosphate + Uridine in the cytosol. 5-Nucleotidase (UMP) (EC 3.1.3.5), encoded by S103564_RS12835.
- phosphate + Uridine <=> alpha-D-Ribose 1-phosphate + uracil in the cytosol. Pyrimidine-Nucleoside Phosphorylase (Uracil) (EC 2.4.2.2, 2.4.2.3), encoded by S103564_RS08920.
- cytosine + alpha-D-Ribose 1-phosphate <=> Cytidine + phosphate in the cytosol. pyrimidine nucleoside phosphorylase cytosine (EC 2.4.2.2), encoded by S103564_RS08920.
- Cytidine + H2O + H+ => Ammonium + Uridine in the cytosol. Cytidine Deaminase (EC 3.5.4.5), encoded by S103564_RS09630.
- dCMP + H2O => Deoxycytidine + phosphate in the cytosol. 5-Nucleotidase (dCMP) (EC 3.1.3.5, 3.1.3.89), encoded by S103564_RS12835.
- Deoxycytidine + H2O + H+ => Deoxyuridine + Ammonium in the cytosol. Deoxycytidine Deaminase (EC 3.5.4.5), encoded by S103564_RS09630.
- CMP + H2O => Cytidine + phosphate in the cytosol. 5-Nucleotidase (CMP) (EC 3.1.3.5, 3.1.3.91), encoded by S103564_RS12835.
- dTMP + H2O => phosphate + Thymidine in the cytosol. 5-Nucleotidase (dTMP) (EC 3.1.3.35, 3.1.3.5, 3.1.3.89), encoded by S103564_RS12835.

Subsystem: Pyrimidine catabolism